One subsystem of miCZ_H (jdtibochab/sensitivityAnalysis), a genome-scale metabolic model of an organism or community that the file does not name: 10 reactions and 9 genes.

reaction | equation | compartment | EC | gene rule | PMID
citrate synthase | Acetyl-CoA + H2O + Oxaloacetate => Citrate + CoA + H+ | cytoplasm | 2.3.3.1 | maker_Scaffold_496-augustus-gene-0.54 | -
aconitate hydratase | Citrate <=> Isocitrate | cytoplasm | 4.2.1.3 | (genemark_Scaffold_2059-abinit-gene-0.4) or (augustus_masked_Scaffold_2192-abinit-gene-0.4) | -
citrate synthase, mitochondrial | Acetyl-CoA + H2O + Oxaloacetate => Citrate + CoA + H+ | mitochondria | 2.3.3.1 | maker_Scaffold_496-augustus-gene-0.54 | -
citrate synthase, glyoxysomal | Acetyl-CoA + H2O + Oxaloacetate => Citrate + CoA + H+ | glyoxysome | 2.3.3.1 | maker_Scaffold_496-augustus-gene-0.54 | -
Aconitate hydratase, glyoxysome | Citrate <=> Isocitrate | glyoxysome | 4.2.1.3 | (genemark_Scaffold_2059-abinit-gene-0.4) or (augustus_masked_Scaffold_2192-abinit-gene-0.4) | -
isocitrate dehydrogenase (NAD) | Isocitrate + NAD+ => 2-Oxoglutarate + CO2 + NADH | mitochondria | 1.1.1.41 | maker_Scaffold_395-augustus-gene-0.52 | -
2-oxoglutarate dehydrogenase E1 component | 2-Oxoglutarate + H+ + Lipoamide => CO2 + S-Succinyldihydrolipoamide | mitochondria | 1.2.4.2 | XM_001692818.1 | -
2-oxoglutarate dehydrogenase E2 component | CoA + H+ + S-Succinyldihydrolipoamide <=> Dihydrolipoamide + Succinyl-CoA | mitochondria | 2.3.1.61 | maker_Scaffold_463-augustus-gene-0.102 | -
succinyl-CoA ligase (GDP-forming) | CoA + GTP + Succinate <=> GDP + Phosphate + Succinyl-CoA | mitochondria | 6.2.1.4 | maker_Scaffold_498-augustus-gene-0.16 and genemark_Scaffold_129-abinit-gene-0.9 | -
malate dehydrogenase, chloroplast (NADP) | L-Malate + NADP+ => H+ + NADPH + Oxaloacetate | chloroplast | 3.6.1.18 | maker_Scaffold_1358-augustus-gene-0.13 | -

Genes: genemark_Scaffold_2059-abinit-gene-0.4, augustus_masked_Scaffold_2192-abinit-gene-0.4, maker_Scaffold_463-augustus-gene-0.102, XM_001692818.1, maker_Scaffold_496-augustus-gene-0.54, maker_Scaffold_395-augustus-gene-0.52, maker_Scaffold_498-augustus-gene-0.16, genemark_Scaffold_129-abinit-gene-0.9, maker_Scaffold_1358-augustus-gene-0.13

Subsystem: TCA cycle